One subsystem of AGORA 1.03 Bacteroides fragilis YCH46, a genome-scale metabolic model of Bacteroides fragilis YCH46: 6 reactions and 3 genes.

- Acetyl-CoA + L-glutamate(1-) => N-acetyl-L-glutamate(2-) + Coenzyme A + proton in the cytosol. N-acetylglutamate synthase (EC 2.3.1.1), encoded by 6666666.58861.peg.590.
- N(2)-acetyl-L-ornithine + Water <=> acetate + Ornithine in the cytosol. Acetylornithine deacetylase, reversible, encoded by 6666666.58861.peg.427.
- proton + Ornithine => carbon dioxide + Putrescine in the cytosol. Ornithine Decarboxylase (EC 4.1.1.17), no gene assigned.
- S-Adenosylmethioninamine + Putrescine => 5-Methylthioadenosine + proton + Spermidine in the cytosol. Spermidine Synthase (EC 2.5.1.16), no gene assigned.
- 2-acetamido-5-oxopentanoate + Nicotinamide adenine dinucleotide phosphate + hydrogenphosphate <=> N-acetyl-L-gamma-glutamyl phosphate(3-) + proton + Nicotinamide adenine dinucleotide phosphate - reduced in the cytosol. N-acetyl-g-glutamyl-phosphate reductase (EC 1.2.1.38), encoded by 6666666.58861.peg.588.
- L-Glutamate 5-semialdehyde => 1-Pyrroline-5-carboxylate + Water + proton in the cytosol. L-Glutamate 5-Semialdehyde Dehydratase (Spontaneous), no gene assigned.

Subsystem: Urea cycle